Path2Models BMID000000142592: Fructose and mannose metabolism
Organism: Leuconostoc carnosum (strain JB16)
5 reactions and 8 genes.
The model assigns no subsystems; reactions are grouped by the KEGG pathway of their KEGG reaction, so a group may be only a fragment of its pathway. Arrows are two-way because the pipeline did not curate directions.

reaction | equation | compartment | EC | gene rule | PMID
D-glyceraldehyde-3-phosphate aldose-ketose-isomerase | glycerone phosphate <=> D-glyceraldehyde 3-phosphate | intracellular | 5.3.1.1 | C270_01010 | -
ATP:D-fructose 6-phosphotransferase | H(+) + ADP + beta-D-fructofuranose 6-phosphate(2-) <=> beta-D-fructofuranose + ATP | intracellular | 2.7.1.1, 2.7.1.4 | C270_06235 | -
D-mannose-6-phosphate aldose-ketose-isomerase | beta-D-fructofuranose 6-phosphate(2-) <=> D-mannopyranose 6-phosphate(2-) | intracellular | 5.3.1.8 | C270_01500 | -
Protein-N(pai)-phosphohistidine:sugar N(pai)-phosphotransferase | 2 H(+) + D-mannopyranose 6-phosphate(2-) + Protein histidine <=> D-mannopyranose + Protein N(pi)-phospho-L-histidine | intracellular | 2.7.1.69 | C270_01505 or C270_01510 or C270_01515 or C270_04395 or C270_04400 | -
ATP:D-mannose 6-phosphotransferase | H(+) + D-mannopyranose 6-phosphate(2-) + ADP <=> D-mannopyranose + ATP | intracellular | 2.7.1.1, 2.7.1.7 | C270_01505 or C270_01510 or C270_01515 or C270_04395 or C270_04400 | -

Genes: C270_01010, C270_01505, C270_01510, C270_01515, C270_04395, C270_04400, C270_06235, C270_01500